AGORA2 Ewingella americana ATCC 33852: ROS detoxification
Organism: Ewingella americana ATCC 33852
3 reactions and 7 genes.

1. Superoxide Dismutase (SPODM), EC 1.15.1.1
   2 proton + 2 superoxide => Hydrogen peroxide + O2  (cytosol)
   Genes: GEAM_RS17950 or GEAM_RS12965

2. hydrogen peroxide reductase (thioredoxin) (THIORDXi), EC 1.11.1.7
   Hydrogen peroxide + Reduced thioredoxin => 2 Water + Oxidized thioredoxin  (cytosol)
   Genes: GEAM_RS19010

3. Hydrogen-Peroxide:Hydrogen-Peroxide Oxidoreductase Ec:1.11.1.6 (r0010)
   2 Hydrogen peroxide => 2 Water + O2  (cytosol)
   Genes: GEAM_RS11885 or GEAM_RS19415 or GEAM_RS05755 or GEAM_RS06555

Genes: GEAM_RS17950, GEAM_RS12965, GEAM_RS19010, GEAM_RS11885, GEAM_RS19415, GEAM_RS05755, GEAM_RS06555